A KEGG organism pathway
Organism: Brucella abortus BDW (Prokaryotes > Bacteria > Alphaproteobacteria > Brucella)
Projected from a reference pathway through KEGG orthologs, so not all of it need apply to this organism.

Reaction sequence 1:
1. D-Glucuronate <=> D-Fructuronate (R01482, EC 5.3.1.12). Catalysed by glucuronate isomerase: DK48_2278, uxaC (DK48_2279).
2. D-Fructuronate <=> D-Mannonate. D-Mannonate + NAD+ <=> D-Fructuronate + NADH + H+ (R02454, EC 1.1.1.57). Catalysed by fructuronate reductase: DK48_2277.
3. D-Mannonate <=> 2-Dehydro-3-deoxy-D-gluconate. D-Mannonate <=> 2-Dehydro-3-deoxy-D-gluconate + H2O (R05606, EC 4.2.1.8). Catalysed by mannonate dehydratase: uxuA (DK48_2281).
4. 2-Dehydro-3-deoxy-D-gluconate <=> 2-Dehydro-3-deoxy-6-phospho-D-gluconate. ATP + 2-Dehydro-3-deoxy-D-gluconate <=> ADP + 2-Dehydro-3-deoxy-6-phospho-D-gluconate (R01541, EC 2.7.1.45). Catalysed by 2-dehydro-3-deoxygluconokinase: DK48_1249.
5. 2-Dehydro-3-deoxy-6-phospho-D-gluconate <=> Pyruvate + D-Glyceraldehyde 3-phosphate. 2-Dehydro-3-deoxy-6-phospho-D-gluconate <=> D-Glyceraldehyde 3-phosphate + Pyruvate (R05605, EC 4.1.2.14). Catalysed by 2-dehydro-3-deoxyphosphogluconate aldolase / (4S)-4-hydroxy-2-oxoglutarate aldolase: eda (DK48_2609).

Further reactions:
* UDP-glucose <=> UDP-glucuronate. UDP-glucose + H2O + 2 NAD+ <=> UDP-glucuronate + 2 NADH + 2 H+ (R00286, EC 1.1.1.22). Catalysed by UDPglucose 6-dehydrogenase: DK48_3137.
* D-Xylulose <=> D-Xylulose 5-phosphate. ATP + D-Xylulose <=> ADP + D-Xylulose 5-phosphate (R01639, EC 2.7.1.17). Catalysed by xylulokinase: xylB (DK48_1542).
* D-Glucose 1-phosphate => UDP-glucose. UTP + D-Glucose 1-phosphate <=> Diphosphate + UDP-glucose (R00289, EC 2.7.7.9). Catalysed by UTP--glucose-1-phosphate uridylyltransferase: galU (DK48_2622).
* D-Galacturonate <=> D-Tagaturonate (R01983, EC 5.3.1.12). Catalysed by glucuronate isomerase: DK48_2278, uxaC.
* D-Xylonate <=> 2-Dehydro-3-deoxy-D-xylonate. D-Xylonate <=> 2-Dehydro-3-deoxy-D-xylonate + H2O (R02429, EC 4.2.1.82). Catalysed by xylonate dehydratase: DK48_2406.
* 2,5-Dioxopentanoate => 2-Oxoglutarate. 2,5-Dioxopentanoate + NAD+ + H2O <=> 2-Oxoglutarate + NADH + H+ (R11768, EC 1.2.1.-). Catalysed by alpha-ketoglutaric semialdehyde dehydrogenase: DK48_1903.
* D-Xylose <=> D-Xylulose (R01432, EC 5.3.1.5). Catalysed by xylose isomerase: xylA (DK48_1543).
* D-Xylulose <=> D-Lyxose (R01898, EC 5.3.1.15). Catalysed by D-lyxose ketol-isomerase: DK48_678.
* 2-Dehydro-3-deoxy-D-gluconate <=> (4S)-4,6-Dihydroxy-2,5-dioxohexanoate. 2-Dehydro-3-deoxy-D-gluconate + NAD+ <=> (4S)-4,6-Dihydroxy-2,5-dioxohexanoate + NADH + H+ (R01542, EC 1.1.1.127). Catalysed by 2-dehydro-3-deoxy-D-gluconate 5-dehydrogenase: DK48_2443.
* D-Ribulose 5-phosphate <=> D-Xylulose 5-phosphate (R01529, EC 5.1.3.1). Catalysed by ribulose-phosphate 3-epimerase: rpe (DK48_1256).
* D-Ribulose <=> D-Ribulose 5-phosphate. ATP + D-Ribulose <=> ADP + D-Ribulose 5-phosphate (R01526, EC 2.7.1.47). Catalysed by D-ribulokinase: DK48_2918.
* D-Ribulose 1-phosphate <=> Glycerone phosphate + Glycolaldehyde (R12696, EC 4.1.2.17). Catalysed by L-fuculose-phosphate aldolase: DK48_2786.
* Ribitol <=> D-Ribulose. Ribitol + NAD+ <=> D-Ribulose + NADH + H+ (R01895, EC 1.1.1.56). Catalysed by ribitol 2-dehydrogenase: rbtD (DK48_2917).

Name of this pathway: Pentose and glucuronate interconversions - Brucella abortus BDW
KEGG pathway babb00040
Class: Metabolism > Carbohydrate metabolism

Modules complete in this genome:
* Glucuronate degradation, glucuronate => pyruvate + glyceraldehyde-3P (M00061)
